# Metabolic pathways - Clostridium perfringens ATCC 13124 (part 5 of 5)
KEGG pathway cpf01100
Organism: Clostridium perfringens ATCC 13124 (Prokaryotes > Bacteria > Clostridia > Clostridium)
Genes are placed on KEGG's reference pathway by orthology. The organism may not use every step.

## Further reactions
sn-Glycerol 3-phosphate <=> Glycerone phosphate. sn-Glycerol 3-phosphate + NADP+ <=> Glycerone phosphate + NADPH + H+ (R00844, EC 1.1.1.94). Catalysed by glycerol-3-phosphate dehydrogenase (NAD(P)+): CPF_2007.
sn-Glycerol 3-phosphate <=> Glycerol. ATP + Glycerol <=> ADP + sn-Glycerol 3-phosphate (R00847, EC 2.7.1.30). Catalysed by glycerol kinase: glpK (CPF_2876).
sn-Glycerol 3-phosphate <=> Glycerone phosphate. sn-Glycerol 3-phosphate + FAD <=> Glycerone phosphate + FADH2 (R00848, EC 1.1.5.3). Catalysed by glycerol-3-phosphate dehydrogenase: CPF_0411, CPF_2875.
1,2-Diacyl-sn-glycerol <=> Phosphatidate. ATP + 1,2-Diacyl-sn-glycerol <=> ADP + Phosphatidate (R02240, EC 2.7.1.107). Catalysed by diacylglycerol kinase (ATP): CPF_2274.
1,2-Diacyl-sn-glycerol <=> 3-D-Glucosyl-1,2-diacylglycerol. UDP-glucose + 1,2-Diacyl-sn-glycerol <=> UDP + 3-D-Glucosyl-1,2-diacylglycerol (R02689, EC 2.4.1.315). Catalysed by processive 1,2-diacylglycerol beta-glucosyltransferase: CPF_0710, CPF_2470.
3-D-Glucosyl-1,2-diacylglycerol <=> Diglucosyldiacylglycerol. 3-D-Glucosyl-1,2-diacylglycerol + UDP-glucose <=> Diglucosyldiacylglycerol + UDP (R04377, EC 2.4.1.315). Catalysed by processive 1,2-diacylglycerol beta-glucosyltransferase: CPF_0710, CPF_2470.
Diglucosyldiacylglycerol <=> Glycerophosphoglycoglycerolipid. Phosphatidylglycerol + Diglucosyldiacylglycerol <=> 1,2-Diacyl-sn-glycerol + Glycerophosphoglycoglycerolipid (R05081, EC 2.7.8.20). Catalysed by lipoteichoic acid synthase: CPF_2501.
alpha-Kojibiosyldiacylglycerol <=> Glycerophosphoglycoglycerolipid. Phosphatidylglycerol + alpha-Kojibiosyldiacylglycerol <=> 1,2-Diacyl-sn-glycerol + Glycerophosphoglycoglycerolipid (R10849, EC 2.7.8.20). Catalysed by lipoteichoic acid synthase: CPF_2501.
N-Acetyl-D-glucosamine 6-phosphate <=> D-Glucosamine 6-phosphate. N-Acetyl-D-glucosamine 6-phosphate + H2O <=> D-Glucosamine 6-phosphate + Acetate (R02059, EC 3.5.1.25). Catalysed by N-acetylglucosamine-6-phosphate deacetylase: nagA (CPF_2434).
N-Acetyl-D-glucosamine 6-phosphate <=> N-Acetyl-D-mannosamine 6-phosphate (R02087, EC 5.1.3.9). Catalysed by N-acylglucosamine-6-phosphate 2-epimerase: nanE (CPF_0177).
Ethylene glycol <=> Glycolaldehyde. Ethylene glycol + NAD+ <=> Glycolaldehyde + NADH + H+ (R01781, EC 1.1.1.77). Catalysed by lactaldehyde reductase: fucO (CPF_1046).
Taurocholate <=> Cholic acid. Taurocholate + H2O <=> Cholic acid + Taurine (R02797, EC 3.5.1.24). Catalysed by choloylglycine hydrolase: cbh (CPF_0705).
Glycocholate <=> Cholic acid. Glycocholate + H2O <=> Cholic acid + Glycine (R05835, EC 3.5.1.24). Catalysed by choloylglycine hydrolase: cbh.
Lactosylceramide <=> Globotriaosylceramide. H2O + Globotriaosylceramide <=> D-Galactose + Lactosylceramide (R05961, EC 3.2.1.22). Catalysed by alpha-galactosidase: CPF_0491.
Globotriaosylceramide <=> Globoside. H2O + Globoside <=> N-Acetyl-D-galactosamine + Globotriaosylceramide (R05963, EC 3.2.1.52). Catalysed by hexosaminidase: CPF_1103, CPF_1614.
GM3 <=> GM2. GM2 + H2O <=> GM3 + N-Acetyl-D-galactosamine (R06004, EC 3.2.1.52). Catalysed by hexosaminidase: CPF_1103, CPF_1614.
5-Dehydro-4-deoxy-D-glucuronate <=> (4S)-4,6-Dihydroxy-2,5-dioxohexanoate (R04383, EC 5.3.1.17). Catalysed by 4-deoxy-L-threo-5-hexosulose-uronate ketol-isomerase: kduI (CPF_0395), kduI (CPF_0399).
Ethanolamine <=> Acetaldehyde. Ethanolamine <=> Acetaldehyde + Ammonia (R00749, EC 4.3.1.7). Catalysed by ethanolamine ammonia-lyase large subunit: CPF_0891; ethanolamine ammonia-lyase small subunit: CPF_0892; ethanolamine utilization protein EutA: eutA (CPF_0890).
CDP-diacylglycerol <=> Phosphatidylglycerophosphate. CDP-diacylglycerol + sn-Glycerol 3-phosphate <=> CMP + Phosphatidylglycerophosphate (R01801, EC 2.7.8.5). Catalysed by CDP-diacylglycerol---glycerol-3-phosphate 3-phosphatidyltransferase: pgsA (CPF_1928).
Cardiolipin <=> Phosphatidylglycerol. 2 Phosphatidylglycerol <=> Cardiolipin + Glycerol (R07390, EC 2.7.8.-). Catalysed by cardiolipin synthase A/B: CPF_0354, cls (CPF_0748), CPF_1683.
D-Glucose 6-phosphate <=> D-Glucose. ATP + D-Glucose <=> ADP + D-Glucose 6-phosphate (R00299, EC 2.7.1.2). Catalysed by glucokinase: CPF_0076.
D-Glucose 6-phosphate <=> D-Fructose 6-phosphate (R00771, EC 5.3.1.9). Catalysed by glucose-6-phosphate isomerase: pgi.
Lactosylceramide <=> Glucosylceramide. Lactosylceramide + H2O <=> Glucosylceramide + D-Galactose (R03355, EC 3.2.1.23). Catalysed by beta-galactosidase: CPF_0766, CPF_0826, lacZ.
Lactosylceramide sulfate <=> Gangliotriaosylceramide-II3 sulfate. Gangliotriaosylceramide-II3 sulfate + H2O <=> Lactosylceramide sulfate + N-Acetyl-D-galactosamine (R12963, EC 3.2.1.52). Catalysed by hexosaminidase: CPF_1103, CPF_1614.
Cys-Gly <=> Glycine + L-Cysteine. Cys-Gly + H2O <=> L-Cysteine + Glycine (R00899, EC 3.4.11.1, 3.4.13.-). Catalysed by leucyl aminopeptidase: CPF_2824; dipeptidase D: pepD (CPF_2403), pepD (CPF_2512).
R-S-Cysteinylglycine <=> S-Substituted L-cysteine. R-S-Cysteinylglycine + H2O <=> S-Substituted L-cysteine + Glycine (R04951, EC 3.4.11.1, 3.4.13.-). Catalysed by leucyl aminopeptidase: CPF_2824; dipeptidase D: pepD.
Glutathione disulfide <=> Glutathione. Hydrogen peroxide + 2 Glutathione <=> Glutathione disulfide + 2 H2O (R00274, EC 1.11.1.9). Catalysed by glutathione peroxidase: CPF_0904, CPF_1198.
L-Fucose <=> L-Fuculose (R03163, EC 5.3.1.25, 5.3.1.3). Catalysed by L-fucose/D-arabinose isomerase: fucI (CPF_1048).
L-Fuculose 1-phosphate <=> Glycerone phosphate. L-Fuculose 1-phosphate <=> Glycerone phosphate + (S)-Lactaldehyde (R02262, EC 4.1.2.17). Catalysed by L-fuculose-phosphate aldolase: fucA.
Nitroalkane <=> Nitrite. Ethylnitronate + Oxygen + Reduced FMN <=> Acetaldehyde + Nitrite + FMN + H2O (R00025, EC 1.13.12.16). Catalysed by nitronate monooxygenase: CPF_1249.
4-Hydroxy-2-oxoglutarate <=> Glyoxylate. 4-Hydroxy-2-oxoglutarate <=> Pyruvate + Glyoxylate (R00470, EC 4.1.3.42). Catalysed by 2-dehydro-3-deoxyphosphogluconate aldolase / (4S)-4-hydroxy-2-oxoglutarate aldolase: CPF_0397.
L-Asparagine <=> L-Aspartate. ATP + L-Aspartate + Ammonia <=> AMP + Diphosphate + L-Asparagine (R00483, EC 6.3.1.1). Catalysed by aspartate--ammonia ligase: asnA (CPF_2233).
L-Asparagine <=> L-Aspartate. L-Asparagine + H2O <=> L-Aspartate + Ammonia (R00485, EC 3.5.1.1). Catalysed by L-asparaginase: CPF_2005.
ITP <=> IMP. ITP + H2O <=> IMP + Diphosphate (R00720, EC 3.6.1.66). Catalysed by XTP/dITP diphosphohydrolase: CPF_2535.
ITP <=> IDP. ATP + IDP <=> ADP + ITP (R00722, EC 2.7.4.6). Catalysed by nucleoside-diphosphate kinase: CPF_2227.
Ethanol <=> Acetaldehyde. Ethanol + NAD+ <=> Acetaldehyde + NADH + H+ (R00754, EC 1.1.1.1). Catalysed by acetaldehyde dehydrogenase / alcohol dehydrogenase: adhE; alcohol dehydrogenase: CPF_0451.
D-Sorbitol <=> D-Fructose. D-Sorbitol + NAD+ <=> D-Fructose + NADH + H+ (R00875, EC 1.1.1.14). Catalysed by L-iditol 2-dehydrogenase: CPF_0732.
D-Ribose <=> D-Ribose 5-phosphate. ATP + D-Ribose <=> ADP + D-Ribose 5-phosphate (R01051, EC 2.7.1.15). Catalysed by ribokinase: rbsK (CPF_1884).
ADP-ribose <=> D-Ribose 5-phosphate. ADP-ribose + H2O <=> AMP + D-Ribose 5-phosphate (R01054, EC 3.6.1.13, 3.6.1.-). Catalysed by ADP-ribose diphosphatase: CPF_2065, CPF_2150.
Histamine <=> L-Histidine. L-Histidine <=> Histamine + CO2 (R01167, EC 4.1.1.22). Catalysed by histidine decarboxylase: CPF_0378.
Butanal <=> Butanoyl-CoA. Butanal + CoA + NAD+ <=> Butanoyl-CoA + NADH + H+ (R01172, EC 1.2.1.10). Catalysed by acetaldehyde dehydrogenase (acetylating): CPF_0895; acetaldehyde dehydrogenase / alcohol dehydrogenase: adhE.
Butanoylphosphate <=> Butanoyl-CoA. Butanoyl-CoA + Orthophosphate <=> CoA + Butanoylphosphate (R01174, EC 2.3.1.19). Catalysed by phosphate butyryltransferase: ptb (CPF_2657).
5-Methylcytosine <=> Thymine. 5-Methylcytosine + H2O <=> Thymine + Ammonia (R01411, EC 3.5.4.1). Catalysed by cytosine/creatinine deaminase: codA.
Cob(I)alamin <=> Cobamide coenzyme. ATP + Cob(I)alamin <=> Triphosphate + Cobamide coenzyme (R01492, EC 2.5.1.154, 2.5.1.17). Catalysed by ethanolamine utilization cobalamin adenosyltransferase: eutT (CPF_0897); cob(I)alamin adenosyltransferase: CPF_2164.
Deoxycytidine <=> dCMP. dCMP + H2O <=> Deoxycytidine + Orthophosphate (R01664, EC 3.1.3.5). Catalysed by 2',3'-cyclic-nucleotide 2'-phosphodiesterase / 3'-nucleotidase / 5'-nucleotidase: CPF_2206, CPF_2207.
Butanoylphosphate <=> Butanoic acid. ATP + Butanoic acid <=> ADP + Butanoylphosphate (R01688, EC 2.7.2.7). Catalysed by butyrate kinase: buk (CPF_2656).
(R)-S-Lactoylglutathione <=> (R)-Lactate. (R)-S-Lactoylglutathione + H2O <=> Glutathione + (R)-Lactate (R01736, EC 3.1.2.6). Catalysed by hydroxyacylglutathione hydrolase: CPF_2191.
Imidazole-4-acetaldehyde <=> Imidazole-4-acetate. Imidazole-4-acetaldehyde + NAD+ + H2O <=> Imidazole-4-acetate + NADH + H+ (R04065, EC 1.2.1.3). Catalysed by aldehyde dehydrogenase (NAD+): CPF_2610.
Propane-1,2-diol <=> (S)-Lactaldehyde. Propane-1,2-diol + NAD+ <=> (S)-Lactaldehyde + NADH + H+ (R02257, EC 1.1.1.77). Catalysed by lactaldehyde reductase: fucO.
(S)-Lactaldehyde <=> Methylglyoxal. (S)-Lactaldehyde + NAD+ <=> Methylglyoxal + NADH + H+ (R10715, EC 1.1.1.6). Catalysed by glycerol dehydrogenase: gldA.
Nicotinamide-beta-riboside <=> Nicotinamide. Nicotinamide-beta-riboside + Orthophosphate <=> Nicotinamide + alpha-D-Ribose 1-phosphate (R02294, EC 2.4.2.1). Catalysed by purine-nucleoside phosphorylase: CPF_0386, punA; purine-nucleoside phosphorylase: deoD.
Nicotinamide-beta-riboside <=> Nicotinamide D-ribonucleotide. Nicotinamide D-ribonucleotide + H2O <=> Nicotinamide-beta-riboside + Orthophosphate (R02323, EC 3.1.3.5). Catalysed by 2',3'-cyclic-nucleotide 2'-phosphodiesterase / 3'-nucleotidase / 5'-nucleotidase: CPF_2206, CPF_2207.
Nicotinamide D-ribonucleotide <=> NAD+. NAD+ + H2O <=> AMP + Nicotinamide D-ribonucleotide (R00103, EC 3.6.1.22). Catalysed by NAD+ diphosphatase: CPF_0575, CPF_0749.
Nicotinamide D-ribonucleotide <=> NAD+. ATP + Nicotinamide D-ribonucleotide <=> Diphosphate + NAD+ (R00137, EC 2.7.7.18). Catalysed by nicotinate-nucleotide adenylyltransferase: nadD.
Propane-1-ol <=> Propanal. Propane-1-ol + NAD+ <=> Propanal + NADH + H+ (R02377, EC 1.1.1.202). Catalysed by 1,3-propanediol dehydrogenase: dhaT (CPF_1180).
L-Rhamnulose <=> L-Rhamnulose 1-phosphate. ATP + L-Rhamnulose <=> ADP + L-Rhamnulose 1-phosphate (R03014, EC 2.7.1.5). Catalysed by rhamnulokinase: fucK.
Deoxycytidine <=> Deoxyuridine. Deoxycytidine + H2O <=> Deoxyuridine + Ammonia (R02485, EC 3.5.4.5). Catalysed by cytidine deaminase: cdd.
Deoxyuridine <=> dUMP. ATP + Deoxyuridine <=> ADP + dUMP (R02099, EC 2.7.1.21). Catalysed by thymidine kinase: tdk.
Deoxyuridine <=> dUMP. dUMP + H2O <=> Deoxyuridine + Orthophosphate (R02102, EC 3.1.3.5). Catalysed by 2',3'-cyclic-nucleotide 2'-phosphodiesterase / 3'-nucleotidase / 5'-nucleotidase: CPF_2206, CPF_2207.
Deoxyuridine <=> Uracil. Deoxyuridine + Orthophosphate <=> Uracil + 2-Deoxy-D-ribose 1-phosphate (R02484, EC 2.4.2.2, 2.4.2.3, 2.4.2.1). Catalysed by pyrimidine-nucleoside phosphorylase: pdp; uridine phosphorylase: udp; purine-nucleoside phosphorylase: CPF_0386, punA; purine-nucleoside phosphorylase: deoD.
(R)-S-Lactoylglutathione <=> Methylglyoxal. (R)-S-Lactoylglutathione <=> Glutathione + Methylglyoxal (R02530, EC 4.4.1.5). Catalysed by lactoylglutathione lyase: CPF_0449.
beta-D-Fructose 6-phosphate <=> alpha-D-Glucose 6-phosphate. alpha-D-Glucose 6-phosphate <=> beta-D-Fructose 6-phosphate (R02740, EC 5.3.1.9). Catalysed by glucose-6-phosphate isomerase: pgi.
2-Deoxy-D-ribose 1-phosphate <=> 2-Deoxy-D-ribose 5-phosphate (R02749, EC 5.4.2.7). Catalysed by phosphopentomutase: deoB.
2-Deoxy-D-ribose 5-phosphate <=> D-Glyceraldehyde 3-phosphate. 2-Deoxy-D-ribose 5-phosphate <=> D-Glyceraldehyde 3-phosphate + Acetaldehyde (R01066, EC 4.1.2.4). Catalysed by deoxyribose-phosphate aldolase: deoC (CPF_2309).
2-Deoxy-D-ribose 5-phosphate <=> Deoxyribose. 2-Deoxy-D-ribose 5-phosphate + ADP <=> Deoxyribose + ATP (R02750, EC 2.7.1.15). Catalysed by ribokinase: rbsK.
3-Oxoacyl-[acyl-carrier protein] <=> (3R)-3-Hydroxyacyl-[acyl-carrier protein]. (3R)-3-Hydroxyacyl-[acyl-carrier protein] + NADP+ <=> 3-Oxoacyl-[acyl-carrier protein] + NADPH + H+ (R02767, EC 1.1.1.100). Catalysed by 3-oxoacyl-[acyl-carrier protein] reductase: fabG, CPF_2182.
(3R)-3-Hydroxyacyl-[acyl-carrier protein] <=> trans-2,3-Dehydroacyl-[acyl-carrier protein]. (3R)-3-Hydroxyacyl-[acyl-carrier protein] <=> trans-2,3-Dehydroacyl-[acyl-carrier protein] + H2O (R10208, EC 4.2.1.59). Catalysed by 3-hydroxyacyl-[acyl-carrier-protein] dehydratase: fabZ.
UDP-N-acetylmuramoyl-L-alanine <=> UDP-N-acetylmuramoyl-L-alanyl-D-glutamate. ATP + UDP-N-acetylmuramoyl-L-alanine + D-Glutamate <=> ADP + Orthophosphate + UDP-N-acetylmuramoyl-L-alanyl-D-glutamate (R02783, EC 6.3.2.9). Catalysed by UDP-N-acetylmuramoylalanine--D-glutamate ligase: murD (CPF_2774).
UDP-N-acetylmuramoyl-L-alanyl-gamma-D-glutamyl-L-lysine <=> UDPMurNAc(oyl-L-Ala-D-gamma-Glu-L-Lys-D-Ala-D-Ala). ATP + UDP-N-acetylmuramoyl-L-alanyl-gamma-D-glutamyl-L-lysine + D-Alanyl-D-alanine <=> ADP + Orthophosphate + UDPMurNAc(oyl-L-Ala-D-gamma-Glu-L-Lys-D-Ala-D-Ala) (R04573, EC 6.3.2.10). Catalysed by UDP-N-acetylmuramoyl-tripeptide--D-alanyl-D-alanine ligase: murF.
UDPMurNAc(oyl-L-Ala-D-gamma-Glu-L-Lys-D-Ala-D-Ala) <=> MurAc(oyl-L-Ala-D-gamma-Glu-L-Lys-D-Ala-D-Ala)-diphospho-undecaprenol. UDPMurNAc(oyl-L-Ala-D-gamma-Glu-L-Lys-D-Ala-D-Ala) + di-trans,poly-cis-Undecaprenyl phosphate <=> UMP + MurAc(oyl-L-Ala-D-gamma-Glu-L-Lys-D-Ala-D-Ala)-diphospho-undecaprenol (R05629, EC 2.7.8.13). Catalysed by phospho-N-acetylmuramoyl-pentapeptide-transferase: mraY.
MurAc(oyl-L-Ala-D-gamma-Glu-L-Lys-D-Ala-D-Ala)-diphospho-undecaprenol <=> Undecaprenyl-diphospho-N-acetylmuramoyl-(N-acetylglucosamine)-L-alanyl-gamma-D-glutamyl-L-lysyl-D-alanyl-D-alanine. MurAc(oyl-L-Ala-D-gamma-Glu-L-Lys-D-Ala-D-Ala)-diphospho-undecaprenol + UDP-N-acetyl-alpha-D-glucosamine <=> Undecaprenyl-diphospho-N-acetylmuramoyl-(N-acetylglucosamine)-L-alanyl-gamma-D-glutamyl-L-lysyl-D-alanyl-D-alanine + UDP (R05662, EC 2.4.1.227). Catalysed by UDP-N-acetylglucosamine--N-acetylmuramyl-(pentapeptide) pyrophosphoryl-undecaprenol N-acetylglucosamine transferase: murG.
Undecaprenyl-diphospho-N-acetylmuramoyl-(N-acetylglucosamine)-L-alanyl-gamma-D-glutamyl-L-lysyl-D-alanyl-D-alanine <=> Undecaprenyl-diphospho-N-acetylmuramoyl-(N-acetylglucosamine)-L-alanyl-D-isoglutaminyl-L-lysyl-D-alanyl-D-alanine. ATP + Undecaprenyl-diphospho-N-acetylmuramoyl-(N-acetylglucosamine)-L-alanyl-gamma-D-glutamyl-L-lysyl-D-alanyl-D-alanine + Ammonia <=> ADP + Orthophosphate + Undecaprenyl-diphospho-N-acetylmuramoyl-(N-acetylglucosamine)-L-alanyl-D-isoglutaminyl-L-lysyl-D-alanyl-D-alanine (R05030, EC 6.3.5.13). Catalysed by lipid II isoglutaminyl synthase (glutamine-hydrolysing): CPF_1393; lipid II isoglutaminyl synthase (glutamine-hydrolysing): CPF_1392.
XTP <=> Xanthosine 5'-phosphate. XTP + H2O <=> Xanthosine 5'-phosphate + Diphosphate (R02720, EC 3.6.1.66). Catalysed by XTP/dITP diphosphohydrolase: CPF_2535.
Pantetheine <=> Pantetheine 4'-phosphate. ATP + Pantetheine <=> ADP + Pantetheine 4'-phosphate (R02971, EC 2.7.1.33). Catalysed by type III pantothenate kinase: CPF_2784.
3-Mercaptolactate <=> Mercaptopyruvate. 3-Mercaptolactate + NAD+ <=> Mercaptopyruvate + NADH + H+ (R03104, EC 1.1.1.27). Catalysed by L-lactate dehydrogenase: ldh.
UDP-N-acetylmuramoyl-L-alanine <=> UDP-N-acetylmuramate. ATP + UDP-N-acetylmuramate + L-Alanine <=> ADP + Orthophosphate + UDP-N-acetylmuramoyl-L-alanine (R03193, EC 6.3.2.8). Catalysed by UDP-N-acetylmuramate--alanine ligase: murC (CPF_2816).
4-Trimethylammoniobutanal <=> 4-Trimethylammoniobutanoate. 4-Trimethylammoniobutanal + NAD+ + H2O <=> 4-Trimethylammoniobutanoate + NADH + H+ (R03283, EC 1.2.1.3). Catalysed by aldehyde dehydrogenase (NAD+): CPF_2610.
2',3'-Cyclic AMP <=> 3'-AMP. 2',3'-Cyclic AMP + H2O <=> 3'-AMP (R03537, EC 3.1.4.16). Catalysed by 2',3'-cyclic-nucleotide 2'-phosphodiesterase / 3'-nucleotidase: CPF_2418; 2',3'-cyclic-nucleotide 2'-phosphodiesterase / 3'-nucleotidase / 5'-nucleotidase: CPF_2206, CPF_2207.
3'-AMP <=> Adenosine. 3'-AMP + H2O <=> Adenosine + Orthophosphate (R01562, EC 3.1.3.6). Catalysed by 2',3'-cyclic-nucleotide 2'-phosphodiesterase / 3'-nucleotidase: CPF_2418; 2',3'-cyclic-nucleotide 2'-phosphodiesterase / 3'-nucleotidase / 5'-nucleotidase: CPF_2206, CPF_2207.
2',3'-Cyclic UMP <=> 3'-UMP. 2',3'-Cyclic UMP + H2O <=> 3'-UMP (R03538, EC 3.1.4.16). Catalysed by 2',3'-cyclic-nucleotide 2'-phosphodiesterase / 3'-nucleotidase: CPF_2418; 2',3'-cyclic-nucleotide 2'-phosphodiesterase / 3'-nucleotidase / 5'-nucleotidase: CPF_2206, CPF_2207.
3'-UMP <=> Uridine. 3'-UMP + H2O <=> Uridine + Orthophosphate (R01877, EC 3.1.3.6). Catalysed by 2',3'-cyclic-nucleotide 2'-phosphodiesterase / 3'-nucleotidase: CPF_2418; 2',3'-cyclic-nucleotide 2'-phosphodiesterase / 3'-nucleotidase / 5'-nucleotidase: CPF_2206, CPF_2207.
Carbamate <=> Carbamoyl phosphate. ATP + Carbamate <=> ADP + Carbamoyl phosphate (R01395, EC 2.7.2.2, 6.3.5.5). Catalysed by carbamate kinase: arcC; carbamoyl-phosphate synthase large subunit: carB; carbamoyl-phosphate synthase small subunit: carA.
D-Allose 6-phosphate <=> D-Allulose 6-phosphate (R09030, EC 5.3.1.6). Catalysed by ribose 5-phosphate isomerase B: rpiB.
Hydrogen selenide <=> Selenophosphoric acid. ATP + Hydrogen selenide + H2O <=> AMP + Selenophosphoric acid + Orthophosphate (R03595, EC 2.7.9.3). Catalysed by selenide, water dikinase: selD (CPF_2374).
Selenophosphoric acid <=> L-Selenocysteinyl-tRNA(Sec). L-Seryl-tRNA(Sec) + Selenophosphoric acid <=> L-Selenocysteinyl-tRNA(Sec) + Orthophosphate (R08219, EC 2.9.1.1). Catalysed by L-seryl-tRNA(Ser) seleniumtransferase: selA (CPF_2373).
Glutaminyl-tRNA <=> L-Glutamine. ATP + L-Glutamine + tRNA(Gln) <=> AMP + Diphosphate + Glutaminyl-tRNA (R03652, EC 6.1.1.18). Catalysed by glutaminyl-tRNA synthetase: glnS (CPF_0626).
2',3'-Cyclic CMP <=> 3'-CMP. 2',3'-Cyclic CMP + H2O <=> 3'-CMP (R03929, EC 3.1.4.16). Catalysed by 2',3'-cyclic-nucleotide 2'-phosphodiesterase / 3'-nucleotidase: CPF_2418; 2',3'-cyclic-nucleotide 2'-phosphodiesterase / 3'-nucleotidase / 5'-nucleotidase: CPF_2206, CPF_2207.
3'-CMP <=> Cytidine. 3'-CMP + H2O <=> Cytidine + Orthophosphate (R02370, EC 3.1.3.6). Catalysed by 2',3'-cyclic-nucleotide 2'-phosphodiesterase / 3'-nucleotidase: CPF_2418; 2',3'-cyclic-nucleotide 2'-phosphodiesterase / 3'-nucleotidase / 5'-nucleotidase: CPF_2206, CPF_2207.
Globoside <=> alpha-D-Galactosyl-(1->4)-beta-D-galactosyl-(1->4)-beta-D-glucosyl-(1<->1)-ceramide. alpha-D-Galactosyl-(1->4)-beta-D-galactosyl-(1->4)-beta-D-glucosyl-(1<->1)-ceramide + N-Acetyl-D-galactosamine <=> Globoside + H2O (R04184, EC 3.2.1.52). Catalysed by hexosaminidase: CPF_1103, CPF_1614.
alpha-D-Galactosyl-(1->4)-beta-D-galactosyl-(1->4)-beta-D-glucosyl-(1<->1)-ceramide <=> Lactosylceramide. alpha-D-Galactosyl-(1->4)-beta-D-galactosyl-(1->4)-beta-D-glucosyl-(1<->1)-ceramide + H2O <=> D-Galactose + Lactosylceramide (R03618, EC 3.2.1.22). Catalysed by alpha-galactosidase: CPF_0491.
2-Methylbut-2-enoyl-CoA <=> (S)-2-Methylbutanoyl-CoA. (S)-2-Methylbutanoyl-CoA + Acceptor <=> 2-Methylbut-2-enoyl-CoA + Reduced acceptor (R03172, EC 1.3.8.1). Catalysed by butyryl-CoA dehydrogenase: CPF_0092, bcd.
O-1-Alk-1-enyl-2-acyl-sn-glycero-3-phosphoethanolamine <=> 1-Alkenyl-2-acylglycerol. O-1-Alk-1-enyl-2-acyl-sn-glycero-3-phosphoethanolamine + H2O <=> 1-Alkenyl-2-acylglycerol + Ethanolamine phosphate (R07381, EC 3.1.4.3). Catalysed by phospholipase C / alpha-toxin: plc.
N-Acetyl-D-galactosaminyl-(N-acetylneuraminyl)-D-galactosyl-D-glucosylceramide <=> GM3. N-Acetyl-D-galactosaminyl-(N-acetylneuraminyl)-D-galactosyl-D-glucosylceramide + H2O <=> GM3 + N-Acetyl-D-galactosamine (R04586, EC 3.2.1.52). Catalysed by hexosaminidase: CPF_1103, CPF_1614.
GM3 <=> Lactosylceramide. Lactosylceramide + N-Acetylneuraminate <=> GM3 + H2O (R03491, EC 3.2.1.18). Catalysed by sialidase-1: nanJ, nanI, nanH.
5-Hydroxyindoleacetaldehyde <=> 5-Hydroxyindoleacetate. 5-Hydroxyindoleacetaldehyde + NAD+ + H2O <=> 5-Hydroxyindoleacetate + H+ + NADH (R04903, EC 1.2.1.3). Catalysed by aldehyde dehydrogenase (NAD+): CPF_2610.
L-Selenocystathionine <=> Selenohomocysteine. L-Selenocystathionine + H2O <=> Selenohomocysteine + Ammonia + Pyruvate (R04941, EC 4.4.1.13). Catalysed by cysteine-S-conjugate beta-lyase: metC.
Selenohomocysteine <=> L-Selenomethionine. Selenohomocysteine + 5-Methyltetrahydropteroyltri-L-glutamate <=> L-Selenomethionine + Tetrahydropteroyltri-L-glutamate (R09365, EC 2.1.1.13). Catalysed by 5-methyltetrahydrofolate--homocysteine methyltransferase: CPF_1670.
L-Selenomethionine <=> Selenomethionyl-tRNA(Met). ATP + L-Selenomethionine + tRNA(Met) <=> AMP + Diphosphate + Selenomethionyl-tRNA(Met) (R04773, EC 6.1.1.10). Catalysed by methionyl-tRNA synthetase: metG (CPF_2846), metG (CPF_2847).
GA2 <=> Lactosylceramide. GA2 + H2O <=> Lactosylceramide + N-Acetyl-D-galactosamine (R03492, EC 3.2.1.52). Catalysed by hexosaminidase: CPF_1103, CPF_1614.
2',3'-Cyclic GMP <=> Guanosine 3'-phosphate. 2',3'-Cyclic GMP + H2O <=> Guanosine 3'-phosphate (R05135, EC 3.1.4.16). Catalysed by 2',3'-cyclic-nucleotide 2'-phosphodiesterase / 3'-nucleotidase: CPF_2418; 2',3'-cyclic-nucleotide 2'-phosphodiesterase / 3'-nucleotidase / 5'-nucleotidase: CPF_2206, CPF_2207.
Guanosine 3'-phosphate <=> Guanosine. Guanosine 3'-phosphate + H2O <=> Guanosine + Orthophosphate (R02148, EC 3.1.3.6). Catalysed by 2',3'-cyclic-nucleotide 2'-phosphodiesterase / 3'-nucleotidase: CPF_2418; 2',3'-cyclic-nucleotide 2'-phosphodiesterase / 3'-nucleotidase / 5'-nucleotidase: CPF_2206, CPF_2207.
trans-3-Chloroacrylic acid <=> trans-3-Chloroallyl aldehyde. trans-3-Chloroallyl aldehyde + H2O <=> trans-3-Chloroacrylic acid + 2 H+ (R05237, EC 1.2.1.3). Catalysed by aldehyde dehydrogenase (NAD+): CPF_2610.
trans-3-Chloroallyl aldehyde <=> trans-3-Chloro-2-propene-1-ol. trans-3-Chloro-2-propene-1-ol + NAD+ <=> trans-3-Chloroallyl aldehyde + NADH + H+ (R05233, EC 1.1.1.1). Catalysed by acetaldehyde dehydrogenase / alcohol dehydrogenase: adhE; alcohol dehydrogenase: CPF_0451.
cis-3-Chloroacrylic acid <=> cis-3-Chloroallyl aldehyde. cis-3-Chloroallyl aldehyde + H2O <=> cis-3-Chloroacrylic acid + 2 H+ (R05238, EC 1.2.1.3). Catalysed by aldehyde dehydrogenase (NAD+): CPF_2610.
cis-3-Chloroallyl aldehyde <=> cis-3-Chloro-2-propene-1-ol. cis-3-Chloro-2-propene-1-ol + NAD+ <=> cis-3-Chloroallyl aldehyde + NADH + H+ (R05234, EC 1.1.1.1). Catalysed by acetaldehyde dehydrogenase / alcohol dehydrogenase: adhE; alcohol dehydrogenase: CPF_0451.
Chloroacetic acid <=> Chloroacetaldehyde. Chloroacetaldehyde + NAD+ + H2O <=> Chloroacetic acid + NADH + H+ (R05286, EC 1.2.1.3). Catalysed by aldehyde dehydrogenase (NAD+): CPF_2610.
Chloroacetic acid <=> Glycolate. Chloroacetic acid + H2O <=> Glycolate + Hydrochloric acid (R05287, EC 3.8.1.2). Catalysed by 2-haloacid dehalogenase: CPF_0757.
Cobalt-precorrin 3 <=> Cobalt-precorrin 4. Cobalt-precorrin 3 + S-Adenosyl-L-methionine <=> Cobalt-precorrin 4 + S-Adenosyl-L-homocysteine (R05809, EC 2.1.1.131). Catalysed by precorrin-3B C17-methyltransferase / cobalt-factor III methyltransferase: cobJ.
N-Acetyl-D-galactosamine <=> N-Acetyl-D-galactosamine 6-phosphate. N-Acetyl-D-galactosamine + Protein N(pi)-phospho-L-histidine <=> N-Acetyl-D-galactosamine 6-phosphate + Protein histidine (R08366, EC 2.7.1.-). Catalysed by N-acetylgalactosamine PTS system EIIA component: CPF_0404; N-acetylgalactosamine PTS system EIIB component: CPF_0401; N-acetylgalactosamine PTS system EIIC component: CPF_0402; N-acetylgalactosamine PTS system EIID component: CPF_0403.
D-Galactosamine <=> D-Galactosamine 6-phosphate. D-Galactosamine + Protein N(pi)-phospho-L-histidine <=> D-Galactosamine 6-phosphate + Protein histidine (R08367, EC 2.7.1.-). Catalysed by N-acetylgalactosamine PTS system EIIA component: CPF_0404.
1D-chiro-Inositol <=> 1-Keto-D-chiro-inositol. 1D-chiro-Inositol + NAD+ <=> 1-Keto-D-chiro-inositol + NADH + H+ (R09951, EC 1.1.1.369). Catalysed by myo-inositol 2-dehydrogenase / D-chiro-inositol 1-dehydrogenase: CPF_0085, CPF_0088.
Maltose 6'-phosphate <=> Maltose. Maltose 6'-phosphate + H2O <=> Maltose + Orthophosphate (R10486, EC 3.1.3.90). Catalysed by maltose 6'-phosphate phosphatase: CPF_0423.
Propane-1,2-diol <=> Hydroxyacetone. Propane-1,2-diol + NAD+ <=> Hydroxyacetone + NADH + H+ (R10717, EC 1.1.1.6). Catalysed by glycerol dehydrogenase: gldA.
(S)-2-Aminobutanoate <=> 2-Oxobutanoate. (S)-2-Aminobutanoate + 2-Oxoglutarate <=> 2-Oxobutanoate + L-Glutamate (R10991, EC 2.6.1.42). Catalysed by branched-chain amino acid aminotransferase: ilvE.
(S)-2-Aminobutanoate <=> gamma-L-Glutamyl-L-2-aminobutyrate. ATP + L-Glutamate + (S)-2-Aminobutanoate <=> ADP + Orthophosphate + gamma-L-Glutamyl-L-2-aminobutyrate (R10993, EC 6.3.2.2). Catalysed by glutamate---cysteine ligase: gshAB.
Acyl-[acyl-carrier protein] <=> Acyl phosphate. Acyl-[acyl-carrier protein] + Orthophosphate <=> Acyl phosphate + Acyl-carrier protein (R12240, EC 2.3.1.274). Catalysed by phosphate acyltransferase: plsX (CPF_1974).
Acyl-[acyl-carrier protein] + Malonyl-[acyl-carrier protein] <=> 3-Oxoacyl-[acyl-carrier protein] + CO2 + Acyl-carrier protein (R02768, EC 2.3.1.179). Catalysed by 3-oxoacyl-[acyl-carrier-protein] synthase II: fabF.

## Other genes on the map
CPF_1896: ATP synthase homolog [K02107]
atpB (CPF_2458): ATP synthase F0, [K02108]
atpF (CPF_2456): ATP synthase F0, [K02109]
atpE (CPF_2457): ATP synthase F0, [K02110]
atpA (CPF_2454): ATP synthase F1, alpha subunit [K02111; EC 7.1.2.2, 7.2.2.1]
atpD (CPF_2452): ATP synthase F1, beta subunit [K02112; EC 7.1.2.2, 7.2.2.1]
atpH (CPF_2455): ATP synthase F1, delta subunit [K02113]
atpC (CPF_2451): ATP synthase F1, epsilon subunit [K02114]
atpG (CPF_2453): ATP synthase F1, gamma subunit [K02115]
CPF_1890: V-type ATPase, [K02117; EC 7.1.2.2, 7.2.2.1]
CPF_1889: V-type ATPase, [K02118]
CPF_1892: V-type ATPase, [K02119]
CPF_1888: V-type ATPase, [K02120]
subunit: V/A-type H+/Na+-transporting ATPase subunit D [K02120]
CPF_1893: V-type ATPase, E subunit [K02121]
CPF_1891: V-type ATPase, G subunit [K02122]
CPF_1895: V-type ATPase, I subunit [K02123]
CPF_1894: V-type ATPase, K subunit [K02124]
fucU (CPF_1050): fucose operon protein FucU [K02431; EC 5.1.3.29]
nagB (CPF_2744): glucosamine-6-phosphate isomerase [K02564; EC 3.5.99.6]
CPF_0340: putative penicillin-binding protein [K05364]
CPF_2218: penicillin-binding protein, 1A family [K05366; EC 2.4.99.28, 3.4.16.4]
CPF_2395: putative penicillin-binding protein [K05515; EC 3.4.16.4]
CPF_2056: D-alanyl-D-alanine carboxypeptidase family protein [K07258; EC 3.4.16.4]
dacF (CPF_2061): D-alanyl-D-alanine carboxypeptidase [K07258; EC 3.4.16.4]
CPF_2231: D-alanyl-D-alanine carboxypeptidase family protein [K07258; EC 3.4.16.4]
dacF (CPF_2376): D-alanyl-D-alanine carboxypeptidase [K07258; EC 3.4.16.4]
CPF_1631: D-alanyl-D-alanine carboxypeptidase family protein [K07260; EC 3.4.17.14]
spoVD (CPF_0544): stage V sporulation protein [K08384]
spoVD (CPF_2117): stage V sporulation protein [K08384]
spoVD (CPF_2134): stage V sporulation protein [K08384]

## Modules complete in this genome
Cysteine biosynthesis, serine => cysteine (M00021)
Adenine ribonucleotide biosynthesis, IMP => ADP,ATP (M00049)
Guanine ribonucleotide biosynthesis, IMP => GDP,GTP (M00050)
Pyrimidine ribonucleotide biosynthesis, UMP => UDP/UTP,CDP/CTP (M00052)
Deoxyribonucleotide biosynthesis, ADP/GDP/CDP/UDP => dATP/dGTP/dCTP/dUTP (M00053)
Polyamine biosynthesis, arginine => agmatine => putrescine => spermidine (M00133)
C1-unit interconversion, prokaryotes (M00140)
Glycolysis, core module involving three-carbon compounds (M00002)
PRPP biosynthesis, ribose-5P => PRPP (M00005)
Glycolysis (Embden-Meyerhof pathway), glucose => pyruvate (M00001)
NAD biosynthesis, aspartate => quinolinate => NAD (M00115)
Pentose phosphate pathway, non-oxidative phase, fructose-6P => ribose-5P (M00007)
Proline biosynthesis, glutamate => proline (M00015)
Coenzyme A biosynthesis, pantothenate => CoA (M00120)
Cobalamin biosynthesis, cobyrinate a,c-diamide => cobalamin (M00122)
UDP-Glc biosynthesis, Glc => UDP-Glc (M00549)
Galactose degradation, Leloir pathway, galactose => alpha-D-glucose-1P (M00632)
UDP-Gal biosynthesis, Gal => UDP-Gal (M00554)
F-type ATPase, prokaryotes and chloroplasts (M00157)
V/A-type ATPase, prokaryotes (M00159)
Phosphate acetyltransferase-acetate kinase pathway, acetyl-CoA => acetate (M00579)
Fatty acid biosynthesis, initiation (M00082)
Fatty acid biosynthesis, elongation (M00083)
Pyruvate oxidation, pyruvate => acetyl-CoA (M00307)
Phosphatidylethanolamine (PE) biosynthesis, PA => PS => PE (M00093)
Arginine biosynthesis, ornithine => arginine (M00844)
Glycogen degradation, glycogen => glucose-6P (M00855)
dTDP-L-Rha biosynthesis, Glc-1P => dTDP-L-Rha (M00793)
UDP-GlcNAc biosynthesis, prokaryotes, Fru-6P => UDP-GlcNAc (M00909)
Thiamine salvage pathway, HMP/HET => TMP (M00899)
UDP-MurNAc biosynthesis, Fru-6P => UDP-MurNAc (M00995)
UDP-ManNAcA biosynthesis, UDP-GlcNAc => UDP-ManNAcA (M01014)

## Related pathways
Glycolysis / Gluconeogenesis; Pentose phosphate pathway; Pentose and glucuronate interconversions; Fructose and mannose metabolism; Galactose metabolism; Ascorbate and aldarate metabolism; Fatty acid biosynthesis; Fatty acid degradation; Secondary bile acid biosynthesis; Oxidative phosphorylation; Arginine biosynthesis; Purine metabolism; Pyrimidine metabolism; Alanine, aspartate and glutamate metabolism; Glycine, serine and threonine metabolism; Monobactam biosynthesis; Cysteine and methionine metabolism; Valine, leucine and isoleucine degradation; Valine, leucine and isoleucine biosynthesis; Lysine biosynthesis; Lysine degradation; Penicillin and cephalosporin biosynthesis; Arginine and proline metabolism; Carbapenem biosynthesis; Histidine metabolism; Tyrosine metabolism; Phenylalanine metabolism; Benzoate degradation; Tryptophan metabolism; Phenylalanine, tyrosine and tryptophan biosynthesis; beta-Alanine metabolism; Taurine and hypotaurine metabolism; Selenocompound metabolism; Cyanoamino acid metabolism; D-Amino acid metabolism; Glutathione metabolism; Starch and sucrose metabolism; Other glycan degradation; Amino sugar and nucleotide sugar metabolism; Streptomycin biosynthesis; Polyketide sugar unit biosynthesis; Acarbose and validamycin biosynthesis; O-Antigen nucleotide sugar biosynthesis; Exopolysaccharide biosynthesis; Peptidoglycan biosynthesis; Teichoic acid biosynthesis; Glycerolipid metabolism; Inositol phosphate metabolism; Glycerophospholipid metabolism; Sphingolipid metabolism; Pyruvate metabolism; Chloroalkane and chloroalkene degradation; Naphthalene degradation; Glyoxylate and dicarboxylate metabolism; Propanoate metabolism; Butanoate metabolism; One carbon pool by folate; Methane metabolism; Carbon fixation by Calvin cycle; Other carbon fixation pathways; Thiamine metabolism; Riboflavin metabolism; Vitamin B6 metabolism; Nicotinate and nicotinamide metabolism; Pantothenate and CoA biosynthesis; Biotin metabolism; Folate biosynthesis; Porphyrin metabolism; Terpenoid backbone biosynthesis; Nitrogen metabolism; Sulfur metabolism; Biosynthesis of vancomycin group antibiotics
